NP_bin_67_pep (JianfengLiu1/Biohydrogen_GEMs_iMeta): genome-scale metabolic model of an organism or community that the file does not name
File NP_bin_67_pep.xml in the GitHub repository JianfengLiu1/Biohydrogen_GEMs_iMeta.

The model has 975 reactions, 699 metabolites and 357 genes. Metabolites by compartment: cytosol 507, extracellular space 142, periplasm 50.
The model file names no subsystems; reactions are grouped by the subsystem or pathway that their identifiers have in BiGG, VMH, KEGG or MetaCyc, so a group may be only a fragment of its pathway.

Subsystems (reactions, genes):
- Exchange and demand reactions: 144, 0
- Transport: 83, 46
- Alternate Carbon Metabolism: 65, 45
- Nucleotide Salvage Pathway: 64, 34
- Cofactor and Prosthetic Group Biosynthesis: 61, 18
- Purine and Pyrimidine Biosynthesis: 24, 13
- Cell Envelope Biosynthesis: 24, 20
- Transport, Inner Membrane: 22, 13
- Transport, extracellular: 22, 9
- Glycolysis / Gluconeogenesis: 21, 17
- Arginine and proline metabolism: 20, 15
- Tyrosine, Tryptophan, and Phenylalanine Metabolism: 19, 21
- Amino Acid Metabolism: 18, 7
- Transport, Outer Membrane Porin: 16, 0
- Valine, leucine, and isoleucine metabolism: 16, 14
- Methionine Metabolism: 15, 7
- Pyruvate metabolism: 13, 18
- Murein Biosynthesis: 12, 6
- ATP-driven transport: 12, 5
- Threonine and Lysine Metabolism: 12, 8
- Murein Recycling: 11, 5
- Nucleotide Metabolism: 11, 3
- Pentose phosphate pathway: 11, 13
- Histidine metabolism: 10, 9
- Glycine and Serine Metabolism: 8, 9
- Folate Metabolism: 8, 6
- Citric Acid Cycle: 7, 3
- Purine metabolism: 7, 3
- Reactions with no subsystem: 7, 3
- Inorganic Ion Transport and Metabolism: 7, 4
- Membrane Lipid Metabolism: 6, 2
- Butanoate metabolism: 6, 2
- Fructose and mannose metabolism: 6, 6
- PHAs Metabolism: 6, 0
- Central Metabolism: 5, 2
- Transport, Outer Membrane: 5, 0
- Nucleotides: 5, 1
- Cysteine Metabolism: 5, 5
- Alanine and Aspartate Metabolism: 5, 3
- Aromatic Compound degradation: 5, 0
- Xylan Metabolism: 5, 2
- Glutamate metabolism: 5, 4
- Transport of unknown mechanism: 5, 0
- Anaplerotic Reactions: 5, 3
- Glycerophospholipid metabolism: 4, 1
- Phenylalanine, tyrosine and tryptophan biosynthesis: 4, 2
- Oxidative Phosphorylation: 4, 3
- Galactose metabolism: 4, 3
- Amino acids and related molecules: 4, 4
- Fatty Acid Degradation: 3, 2
- Lysine biosynthesis: 3, 1
- Glycine, serine and threonine metabolism: 3, 2
- Glycerolipid metabolism: 3, 5
- Carbohydrates and related molecules: 3, 4
- Secondary transporters: 3, 2
- Pyrimidine metabolism: 3, 2
- Fatty acid activation: 3, 2
- Fatty Acid Metabolism: 3, 0
- Cofactor and Prosthetic Group Metabolism: 3, 2
- Folate biosynthesis: 3, 0
- Vitamins and Cofactor Biosynthesis: 3, 0
- Propanoate metabolism: 2, 2
- Sulfur metabolism: 2, 0
- Methylglyoxal Metabolism: 2, 2
- Nicotinate and nicotinamide metabolism: 2, 1
- Starch and sucrose metabolism: 2, 3
- Polyprenyl Metabolism: 2, 1
- One carbon pool by folate: 2, 2
- Glucan Metabolism: 2, 1
- Lipid Metabolism: 2, 2
- Stickland Reaction: 2, 1
- Amino acid metabolism: Valine, Leucine and Isoleucine biosynthesis: 2, 1
- Fatty acid synthesis: 2, 5
- Membrane bioenergetics: 2, 1
- NAD Metabolism: 2, 2
- Channel-type facilitator: 2, 2
- Biomass and maintenance functions: 2, 2
- Nitrogen metabolism: 2, 0
- Cell Wall/Membrane/Envelope Metabolism: 2, 2
- Alternate Carbon: 1, 1
- Complex Alcohol Metabolism: 1, 0
- Urea cycle and metabolism of amino groups: 1, 0
- Aromatic Acid Breakdown: 1, 1
- IMP Biosynthesis: 1, 1
- Ubiquinone and other terpenoid-quinone biosynthesis: 1, 0
- ARG transport: 1, 0
- Alternate Carbon and Nitrogen source, Amines and Polyamines Metabolism: 1, 0
- ROS Detoxification: 1, 1
- Cellulose Metabolism: 1, 0
- Pyrimidine Biosynthesis: 1, 0
- Pyrimidine metabolism (De novo): 1, 0
- Alternate Carbon and Nitrogen source, D Amino acids Metabolism: 1, 0
- Iron uptake and metabolism: 1, 0
- Energy Production and Conversion: 1, 0
- Putative Transporters: 1, 0
- Glyoxylate Metabolism: 1, 1
- Citrate cycle (TCA cycle): 1, 0
- Lipids: 1, 5
- Fatty acid elongation: 1, 4
- Laminarine Metabolism: 1, 1
- Terpenoid backbone biosynthesis: 1, 1
- Oxidoreduction of electron transfer metabolites: 1, 3
- Other: 1, 0
- TCA cycle: 1, 1
- Carbohydrate Metabolism: 1, 1
- Nucleotides and nucleic acids: 1, 1
- Pentose and glucuronate interconversions: 1, 1
- Glyoxylate and dicarboxylate metabolism: 1, 1
- Alanine, aspartate and glutamate metabolism: 1, 1
- PEP-dependent transporter: 1, 0
- Thiamine metabolism: 1, 0
- Aminosugar metabolism: 1, 1
- Amino sugar and nucleotide sugar metabolism: 1, 1
- Pantothenate and CoA biosynthesis: 1, 0
- Riboflavin metabolism: 1, 0
- Cofactor biosynthesis: Folate biosynthesis: 1, 0
- Cofactor and Prosthetic Group Biosynthesis, Thiamine Metabolism: 1, 0
- Intracellular demand: 1, 0

Biomass reaction Biomass reaction: 0.000223 10-Formyltetrahydrofolate + 0.513689 L-Alanine + 0.000223 S-Adenosyl-L-methionine + 0.295792 L-Arginine + 0.241055 L-Asparagine + 0.241055 L-Aspartate + 54.1248 ATP + 0.005205 Calcium + 0.005205 Chloride + 0.000576 Coenzyme A + 0.0001 Co2+ + 0.133508 CTP + 0.000709 Copper + 0.09158 L-Cysteine + 0.026166 DATP + 0.027017 DCTP + 0.027017 DGTP + 0.026166 DTTP + 0.000223 Flavin adenine dinucleotide oxidized + 0.006715 Fe2+ + 0.007808 Iron (Fe3+) + 0.26316 L-Glutamine + 0.26316 L-Glutamate + 0.612638 Glycine + 0.215096 GTP + 48.6015 H2O + 0.094738 L-Histidine + 0.290529 L-Isoleucine + 0.195193 Potassium + 0.450531 L-Leucine + 0.343161 L-Lysine + 0.153686 L-Methionine + 0.008675 Magnesium + 0.000223 5,10-Methylenetetrahydrofolate + 0.000691 Manganese + 0.0001 Menaquinol 8 + 0.001831 Nicotinamide adenine dinucleotide + 0.000447 Nicotinamide adenine dinucleotide phosphate + 0.185265 L-Phenylalanine + 0.221055 L-Proline + 0.000223 Pyridoxal 5'-phosphate + 0.000223 Riboflavin C17H20N4O6 + 0.215792 L-Serine + 0.004338 Sulfate + 0.000223 5,6,7,8-Tetrahydrofolate + 0.000223 Thiamine diphosphate + 0.253687 L-Threonine + 0.056843 L-Tryptophan + 0.137896 L-Tyrosine + 0.1 Undecaprenyl-diphospho-N-acetylmuramoyl-(N-acetylglucosamine)-L-ala-D-glu-meso-2,6-diaminopimeloyl-D-ala-D-ala + 0.144104 UTP + 0.423162 L-Valine + 0.000341 Zinc => 53.95 ADP + 53.95 H+ + 53.9457 Phosphate + 0.773903 Diphosphate